Thiamine metabolism in Saccharomyces cerevisiae S288C
Subsystem of Model Exported from COBRA Toolbox (hongzhonglu/yeast_GEM_multi_omics_analysis), a genome-scale metabolic model of Saccharomyces cerevisiae S288C. It holds 12 reactions and 7 genes.

1. thiamin diphosphatase
   2 H2O + TDP → H+ + 2 phosphate + thiamine  (cytoplasm)
   Genes: PHO3 [YBR092C]
   Note: MetaNetX ID curated (PR #220)

2. thiamin phosphatase
   H2O + TMP → phosphate + thiamine  (cytoplasm)
   Genes: PHO3 [YBR092C]

3. thiamine diphosphokinase
   ATP + thiamine → AMP + H+ + TDP  (cytoplasm)
   Genes: THI80 [YOR143C]

4. thiamine-diphosphate kinase
   ATP + TDP → ADP + thiamine(1+) triphosphate(4-)  (cytoplasm)
   Genes: THI80 [YOR143C]

5. 4-amino-5-hydroxymethyl-2-methylpyrimidine synthetase
   5'-phosphoribosyl-5-aminoimidazole → 4-amino-5-hydroxymethyl-2-methylpyrimidine + glycolaldehyde + H+ + phosphate  (cytoplasm)
   Genes: THI5 [YFL058W]
   Note: model.S(601,2491) curated (PR #222)

6. hydroxymethylpyrimidine kinase (ATP)
   4-amino-5-hydroxymethyl-2-methylpyrimidine + ATP → 4-amino-2-methyl-5-phosphomethylpyrimidine + ADP + H+  (cytoplasm)
   Genes: THI20 [YOL055C] or THI21 [YPL258C] or THI22 [YPR121W]

7. phosphomethylpyrimidine kinase
   4-amino-2-methyl-5-phosphomethylpyrimidine + ATP → 4-amino-2-methyl-5-diphosphomethylpyrimidine + ADP  (cytoplasm)
   Genes: THI20 [YOL055C] or THI21 [YPL258C] or THI22 [YPR121W]

8. thiamine-phosphate diphosphorylase
   4-amino-2-methyl-5-diphosphomethylpyrimidine + 4-methyl-5-(2-phosphonooxyethyl)thiazole + H+ → diphosphate + TMP  (cytoplasm)
   Genes: THI6 [YPL214C]

9. thiamine-phosphate kinase
   ATP + TMP → ADP + TDP  (cytoplasm)

10. thiaminase
   H2O + thiamine → 4-amino-5-hydroxymethyl-2-methylpyrimidine + 5-(2-hydroxyethyl)-4-methylthiazole + H+  (cytoplasm)

11. thiazole phosphate synthesis (ribose 5-phosphate)
   H+ + L-cysteine + L-glycine + O-acetyl-L-homoserine + ribose-5-phosphate → 4-methyl-5-(2-phosphonooxyethyl)thiazole + acetate + ammonium + CO2 + gamma-aminobutyrate + 3 H2O + pyruvate  (cytoplasm)

12. thiazole phosphate synthesis (xylulose 5-phosphate)
   D-xylulose 5-phosphate + H+ + L-cysteine + L-glycine + O-acetyl-L-homoserine → 4-methyl-5-(2-phosphonooxyethyl)thiazole + acetate + ammonium + CO2 + gamma-aminobutyrate + 3 H2O + pyruvate  (cytoplasm)